One subsystem of TBE6-bin-02_model_KBase_model (celawson87/reverseEcology), a genome-scale metabolic model of an organism or community that the file does not name: 13 reactions and 29 genes.
The model file names no subsystems; reactions are grouped by the subsystem or pathway that their identifiers have in BiGG, VMH, KEGG or MetaCyc, so a group may be only a fragment of its pathway.

1. L-Aspartic acid:oxygen oxidoreductase (deaminating), EC 1.4.3.16, 1.4.3.2
   H2O + O2 + L-Aspartate → NH3 + H2O2 + Oxaloacetate  (cytosol_0)
   Genes: TBE6-bin-02.genome.CDS.4191

2. L-Aspartate:2-oxoglutarate aminotransferase, EC 2.6.1.1
   2-Oxoglutarate + L-Aspartate ⇌ L-Glutamate + Oxaloacetate  (cytosol_0)
   Genes: TBE6-bin-02.genome.CDS.5395 or TBE6-bin-02.genome.CDS.3579 or TBE6-bin-02.genome.CDS.4221 or TBE6-bin-02.genome.CDS.2208 or TBE6-bin-02.genome.CDS.3303 or TBE6-bin-02.genome.CDS.5278

3. L glutamine D fructose 6 phosphate isomerase deaminating, EC 2.6.1.16
   L-Glutamine + D-fructose-6-phosphate ⇌ L-Glutamate + D-Glucosamine phosphate  (cytosol_0)
   Genes: TBE6-bin-02.genome.CDS.3695

4. L-Glutamate:ammonia ligase (ADP-forming), EC 6.3.1.2
   ATP + NH3 + L-Glutamate → ADP + Phosphate + L-Glutamine + H+  (cytosol_0)
   Genes: TBE6-bin-02.genome.CDS.4890

5. L-Glutamine amidohydrolase, EC 3.5.1.2, 3.5.1.38, 6.3.5.4
   H2O + L-Glutamine → NH3 + L-Glutamate  (cytosol_0)
   Genes: TBE6-bin-02.genome.CDS.4975

6. L glutamate 1 carboxy lyase 4 aminobutanoate forming, EC 4.1.1.15
   L-Glutamate + H+ → CO2 + GABA  (cytosol_0)
   Genes: TBE6-bin-02.genome.CDS.3964

7. L-Glutamate:NADP+ oxidoreductase (transaminating), EC 1.4.1.13
   NADP + 2 L-Glutamate ⇌ NADPH + 2-Oxoglutarate + L-Glutamine + H+  (cytosol_0)
   Genes: (TBE6-bin-02.genome.CDS.4368 or TBE6-bin-02.genome.CDS.4369 or TBE6-bin-02.genome.CDS.5539 or TBE6-bin-02.genome.CDS.5043) and (TBE6-bin-02.genome.CDS.5538)

8. L-Alanine:glyoxylate aminotransferase, EC 2.6.1.44
   L-Alanine + Glyoxalate ⇌ Pyruvate + Glycine  (cytosol_0)
   Genes: (TBE6-bin-02.genome.CDS.6006 or TBE6-bin-02.genome.CDS.4266) and (TBE6-bin-02.genome.CDS.4266 or TBE6-bin-02.genome.CDS.6006)

9. L-Alanine:NAD+ oxidoreductase (deaminating), EC 1.4.1.1
   H2O + NAD + L-Alanine ⇌ NADH + NH3 + Pyruvate + H+  (cytosol_0)
   Genes: TBE6-bin-02.genome.CDS.3475 or TBE6-bin-02.genome.CDS.5184 or TBE6-bin-02.genome.CDS.3361

10. Carbon dioxide ammonia ligase ADP forming carbamate phosphorylating, EC 6.3.4.16, 6.3.4.16-
   H2O + 2 ATP + CO2 + NH3 ⇌ 2 ADP + Phosphate + 3 H+ + Carbamoylphosphate  (cytosol_0)
   Genes: TBE6-bin-02.genome.CDS.4545

11. L-Citrulline:L-aspartate ligase (AMP-forming), EC 6.3.4.5
   ATP + L-Aspartate + Citrulline ⇌ PPi + AMP + 2 H+ + L-Argininosuccinate  (cytosol_0)
   Genes: TBE6-bin-02.genome.CDS.5889

12. 2 Nomega L argininosuccinate arginine lyase fumarate forming, EC 4.3.2.1
   L-Argininosuccinate ⇌ L-Arginine + Fumarate  (cytosol_0)
   Genes: TBE6-bin-02.genome.CDS.5962 or TBE6-bin-02.genome.CDS.6108 or TBE6-bin-02.genome.CDS.6109

13. L-Aspartate ammonia-lyase, EC 3.5.1.38, 4.3.1.1
   L-Aspartate ⇌ NH3 + Fumarate  (cytosol_0)
   Genes: TBE6-bin-02.genome.CDS.5329 or TBE6-bin-02.genome.CDS.5987 or TBE6-bin-02.genome.CDS.4995

Subsystem: Alanine, aspartate and glutamate metabolism